One subsystem of carveme_model (zimmmermann-kogadeeva-group/GEMsembler), a genome-scale metabolic model of an organism or community that the file does not name: 10 reactions and 15 genes.
The model file names no subsystems; reactions are grouped by the subsystem or pathway that their identifiers have in BiGG, VMH, KEGG or MetaCyc, so a group may be only a fragment of its pathway.

reaction | equation | compartment | EC | gene rule | PMID
Adenylyl-sulfate kinase | Adenosine 5'-phosphosulfate + ATP -> ADP + H+ + 3'-Phosphoadenylyl sulfate | cytosol | 2.7.1.25 | WP_003643136.1 | -
Phosphoadenylyl-sulfate reductase (thioredoxin) | 3'-Phosphoadenylyl sulfate + Reduced thioredoxin -> 2 H+ + Adenosine 3',5'-bisphosphate + Sulfite + Oxidized thioredoxin | cytosol | 1.8.4.8 | WP_003641528.1 or WP_003642657.1 or WP_003643543.1 | -
Sulfite reductase (NADPH2) | 5 H+ + 3 NADPH + Sulfite -> 3 H2O + Hydrogen sulfide + 3 NADP+ | cytosol | 1.8.1.2 | WP_011101423.1 | -
Cysteine synthase | O-Acetyl-L-serine + Hydrogen sulfide -> Acetate + L-Cysteine + H+ | cytosol | 2.5.1.47, 2.5.1.65 | WP_003641836.1 | -
Cysteine Desulfhydrase | L-Cysteine + H2O -> Hydrogen sulfide + Ammonium + Pyruvate | cytosol | 4.4.1.1, 4.4.1.28, 4.4.1.8 | WP_003642879.1 or WP_011100941.1 or WP_011101954.1 | -
Cysteine transaminase | 2-Oxoglutarate + L-Cysteine -> L-Glutamate + Mercaptopyruvate | cytosol | 2.6.1.1, 2.6.1.3 | WP_003644265.1 | -
Alanyl aminopeptidase (cys-gly) | Cys Gly + H2O -> L-Cysteine + Glycine | cytosol | 3.4.11.1, 3.4.11.2, 3.4.11.23, 3.4.13.-, 3.4.13.18 | WP_003641837.1 or WP_011101213.1 or WP_011101469.1 | -
Serine O-acetyltransferase | Acetyl-CoA + L-Serine <-> O-Acetyl-L-serine + CoA | cytosol | 2.3.1.30 | WP_011100940.1 | -
O-acetyl-L-serine sulfhydrylase | O-Acetyl-L-serine + Thiosulfate -> Acetate + S-Sulfo-L-cysteine | cytosol | 2.5.1.47 | WP_011101860.1 | -
S-sulfo-L-cysteine sulfite lyase | 2 Reduced glutathione + S-Sulfo-L-cysteine -> L-Cysteine + Oxidized glutathione + H+ + Sulfite | cytosol | - | - | -

Genes: WP_003643136.1, WP_003641837.1, WP_011101213.1, WP_011101469.1, WP_003642879.1, WP_011100941.1, WP_011101954.1, WP_003641836.1, WP_003644265.1, WP_003641528.1, WP_003642657.1, WP_003643543.1, WP_011100940.1, WP_011101860.1, WP_011101423.1

Subsystem: Cysteine Metabolism